SRR9205777.asm1 (Gibbons-Lab/2021_microbiome_course_data): Propanoate metabolism
Organism: an organism or community that the file does not name
6 reactions and 4 genes.
The model file names no subsystems; reactions are grouped by the subsystem or pathway that their identifiers have in BiGG, VMH, KEGG or MetaCyc, so a group may be only a fragment of its pathway.

1. Acetyl-CoA synthase (propionate) (ACS2), EC 6.2.1.17
   ATP + Coenzyme A + Propionate (n-C3:0) => AMP + Propanoyl-CoA + Diphosphate  (cytosol)
   Genes: k141_31_130

2. PACPT_1
   Coenzyme A + Propionyladenylate <=> AMP + Propanoyl-CoA  (cytosol)
   Genes: k141_31_130

3. Propionyl-CoA carboxylase (PPCOAC), EC 6.4.1.3
   ATP + Bicarbonate + Propanoyl-CoA => ADP + H+ + (S)-Methylmalonyl-CoA + Phosphate  (cytosol)
   Genes: k141_25_90 or k141_72_4

4. PPNDH2
   Flavin adenine dinucleotide oxidized + Propanoyl-CoA <=> Flavin adenine dinucleotide reduced + Propenoyl-CoA  (cytosol)
   Genes: k141_82_33

5. APAT_1
   ATP + Propionate (n-C3:0) <=> Propionyladenylate + Diphosphate  (cytosol)
   Genes: k141_31_130

6. (S)-Methylmalonate semialdehyde:NAD+ oxidoreductase (CoA-propanoylating) (MMTSAO), EC 1.2.1.27
   Coenzyme A + (S)-Methylmalonate semialdehyde + Nicotinamide adenine dinucleotide => CO2 + Nicotinamide adenine dinucleotide - reduced + Propanoyl-CoA  (cytosol)
   Genes: k141_82_33